bsubtilis (hollowjellyfish0405/GEM-Analysis-gapseq-AlphaGEM-Zebrafish): PYR-TO-BUT-NADPH
Organism: an organism or community that the file does not name
3 reactions and 2 genes.

1. (S)-3-Hydroxybutanoyl-CoA:NADP+ oxidoreductase (rxn01452_c0), EC 1.1.1.157
   H+ + NADPH + Acetoacetyl-CoA → NADP + (S)-3-Hydroxybutyryl-CoA  (cytosol)
   Genes: sp_P45856_P45856

2. (S)-3-Hydroxybutanoyl-CoA:NADP+ oxidoreductase (rxn03861_c0), EC 1.1.1.157
   2 H+ + NADPH + Acetoacetyl-CoA → NADP + 3-Hydroxybutanoyl-CoA  (cytosol)
   Genes: sp_P45856_P45856

3. (S)-3-hydroxyacyl-CoA:NAD+ oxidoreductase (rxn04750_c0), EC 1.1.1.35
   H+ + NADH + 3-Oxoadipyl-CoA → NAD + (3S)-3-Hydroxyadipyl-CoA  (cytosol)
   Genes: sp_O32178_O32178 or sp_P45856_P45856